Cardiolipin Biosynthesis CL(i-12:0/i-19:0/i-21:0/18:2(9Z,11Z)) (SMP0053594, PW054502)

Organism: Homo sapiens
Category: Disease

Steps:
1. NADH + Dihydroxyacetone phosphate + Hydrogen Ion => NAD + Glycerol 3-phosphate; catalysed by Glycerol-3-phosphate dehydrogenase [NAD(+)], cytoplasmic (GPD1)
2. Isododecanoyl-CoA + Glycerol 3-phosphate => Coenzyme A + LPA(i-12:0/0:0); catalysed by Glycerol-3-phosphate acyltransferase 1, mitochondrial (GPAM)
3. LPA(i-12:0/0:0) + Isononadecanoyl-CoA => Coenzyme A + PA(i-12:0/i-19:0); catalysed by 1-acyl-sn-glycerol-3-phosphate acyltransferase epsilon (AGPAT5)
4. Cytidine triphosphate + PA(i-12:0/i-19:0) => CDP-DG(i-12:0/i-19:0) + Pyrophosphate; catalysed by Phosphatidate cytidylyltransferase 2 (CDS2); EC 2.7.7.41
5. CDP-DG(i-12:0/i-19:0) + Glycerol 3-phosphate => Cytidine monophosphate + PGP(i-12:0/i-19:0); catalysed by CDP-diacylglycerol--glycerol-3-phosphate 3-phosphatidyltransferase, mitochondrial (PGS1); EC 2.7.8.5
6. Water + PGP(i-12:0/i-19:0) => PG(i-12:0/i-19:0) + Phosphate; catalysed by Phosphatidylglycerophosphatase and protein-tyrosine phosphatase 1 (PTPMT1)
7. CDP-DG(i-21:0/18:2(9Z,11Z)) + PG(i-12:0/i-19:0) => Cytidine monophosphate + CL(i-12:0/i-19:0/i-21:0/18:2(9Z,11Z)); catalysed by Cardiolipin synthase (CRLS1)

Linked pathways:
Glycolysis via Dihydroxyacetone phosphate

Proteins:
Phosphatidate cytidylyltransferase 2 (CDS2, O95674); Cardiolipin synthase (CRLS1, Q9UJA2); CDP-diacylglycerol--glycerol-3-phosphate 3-phosphatidyltransferase, mitochondrial (PGS1, Q32NB8); Glycerol-3-phosphate acyltransferase 1, mitochondrial (GPAM, Q9HCL2); Glycerol-3-phosphate dehydrogenase [NAD(+)], cytoplasmic (GPD1, P21695); Phosphatidylglycerophosphatase and protein-tyrosine phosphatase 1 (PTPMT1, Q8WUK0); 1-acyl-sn-glycerol-3-phosphate acyltransferase epsilon (AGPAT5, Q9NUQ2)

Metabolites:
CDP-DG(i-12:0/i-19:0); CDP-DG(i-21:0/18:2(9Z,11Z)); CL(i-12:0/i-19:0/i-21:0/18:2(9Z,11Z)); Coenzyme A; Cytidine monophosphate; Cytidine triphosphate; Dihydroxyacetone phosphate; Glycerol 3-phosphate; Hydrogen Ion; Isododecanoyl-CoA; Isononadecanoyl-CoA; LPA(i-12:0/0:0); NAD; NADH; PA(i-12:0/i-19:0); PG(i-12:0/i-19:0); PGP(i-12:0/i-19:0); Phosphate; Pyrophosphate; Water

Description:
Cardiolipin (CL) is an important component of the inner mitochondrial membrane where it constitutes about 20% of the total lipid composition. It is essential for the optimal function of numerous enzymes that are involved in mitochondrial energy metabolism. (Wikipedia) Cardiolipin biosynthesis occurs mainly in the mitochondria, but there also exists an alternative synthesis route for CDP-diacylglycerol that takes place in the endoplasmic reticulum. This second route may supplement this pathway. All membrane-localized enzymes are coloured dark green in the image. First, dihydroxyacetone phosphate (or glycerone phosphate) from glycolysis is used by the cytosolic enzyme glycerol-3-phosphate dehydrogenase [NAD(+)] to synthesize sn-glycerol 3-phosphate. Second, the mitochondrial outer membrane enzyme glycerol-3-phosphate acyltransferase esterifies an acyl-group to the sn-1 position of sn-glycerol 3-phosphate to form 1-acyl-sn-glycerol 3-phosphate (lysophosphatidic acid or LPA). Third, the enzyme 1-acyl-sn-glycerol-3-phosphate acyltransferase converts LPA into phosphatidic acid (PA or 1,2-diacyl-sn-glycerol 3-phosphate) by esterifying an acyl-group to the sn-2 position of the glycerol backbone. PA is then transferred to the inner mitochondrial membrane to continue cardiolipin synthesis. Fourth, magnesium-dependent phosphatidate cytidylyltransferase catalyzes the conversion of PA into CDP-diacylglycerol. Fifth, CDP-diacylglycerol--glycerol-3-phosphate 3-phosphatidyltransferase synthesizes phosphatidylglycerophosphate (PGP). Sixth, phosphatidylglycerophosphatase and protein-tyrosine phosphatase dephosphorylates PGP to form phosphatidylglycerol (PG). Last, cardiolipin synthase catalyzes the synthesis of cardiolipin by transferring a phosphatidyl group from a second CDP-diacylglycerol to PG. It requires a divalent metal cation cofactor. Newly synthesized cardiolipins undergo remodeling, a process carried out by the enzyme tafazzin. A mutated tafazzin gene disrupts this post-synthetic remodeling and causes Barth syndrome (BTHS), an X-linked human disease (PMID: 16973164). BTHS patients seem to lack acyl specificity and consequently, many potential cardiolipin species can exist (PMID: 16226238).

References:
PMID 16678169, PMID 21173190, PMID 22409430, PMID 18238778, PMID 16460752, PMID 24549054, PMID 7772607, PMID 14702039, PMID 17974005